One subsystem of Lactobacillus reuteri TD1 (Tjmoutinho/Lactobacillus), a genome-scale metabolic model of Limosilactobacillus reuteri TD1: 10 reactions and 1 gene.
The model file names no subsystems; reactions are grouped by the subsystem or pathway that their identifiers have in BiGG, VMH, KEGG or MetaCyc, so a group may be only a fragment of its pathway.

reaction | equation | compartment | EC | gene rule | PMID
Dodecanoyl-[acyl-carrier protein]:malonyl-CoA C-acyltransferase(decarboxylating, oxoacyl- and enoyl-reducing) | NADH + 2 H+ + (2E)-Dodecenoyl-[acp] → NAD + Dodecanoyl-ACP | cytosol | 1.3.1.9, 2.3.1.86 | 1358027_._3_._peg_._1016 | -
Decanoyl-[acyl-carrier protein]:malonyl-CoA C-acyltransferase(decarboxylating, oxoacyl- and enoyl-reducing) | NADH + 2 H+ + (2E)-Decenoyl-[acp] → NAD + Decanoyl-ACP | cytosol | 1.3.1.9, 2.3.1.86 | 1358027_._3_._peg_._1016 | -
Butyryl-[acyl-carrier protein]:malonyl-CoA C-acyltransferase(decarboxylating, oxoacyl- and enoyl-reducing) | NADH + 2 H+ + But-2-enoyl-[acyl-carrier protein] → NAD + Butyryl-ACP | cytosol | 1.3.1.9, 2.3.1.86 | 1358027_._3_._peg_._1016 | -
rxn07579 | NADH + H+ + (2E)-Octadecenoyl-[acp] ⇌ NAD + Stearoyl-[acyl-carrier protein] | cytosol | 1.3.1.-, 1.3.1.9 | 1358027_._3_._peg_._1016 | -
Octanoyl-[acyl-carrier protein]:malonyl-CoA C-acyltransferase(decarboxylating, oxoacyl- and enoyl-reducing) | NADH + H+ + (2E)-Octenoyl-[acp] → NAD + Octanoyl-ACP | cytosol | 1.3.1.9, 2.3.1.86 | 1358027_._3_._peg_._1016 | -
Hexadecanoyl-[acyl-carrier protein]:malonyl-CoA C-acyltransferase(decarboxylating, oxoacyl- and enoyl-reducing) | NADH + H+ + (2E)-Hexadecenoyl-[acp] → NAD + hexadecanoyl-acp | cytosol | 1.3.1.9, 2.3.1.86 | 1358027_._3_._peg_._1016 | -
Tetradecanoyl-[acyl-carrier protein]:malonyl-CoA C-acyltransferase(decarboxylating, oxoacyl- and enoyl-reducing) | NADH + 2 H+ + (2E)-Tetradecenoyl-[acp] → NAD + Myristoyl-ACP | cytosol | 1.3.1.9, 2.3.1.86 | 1358027_._3_._peg_._1016 | -
Hexanoyl-[acyl-carrier protein]:malonyl-CoA C-acyltransferase(decarboxylating, oxoacyl- and enoyl-reducing) | NADH + H+ + (2E)-Hexenoyl-[acp] → NAD + Hexanoyl-ACP | cytosol | 1.3.1.9, 2.3.1.86 | 1358027_._3_._peg_._1016 | -
FabH | CoA + CO2 + Acetoacetyl-ACP → Acetyl-CoA + Malonyl-acyl-carrierprotein- | cytosol | 2.3.1.180 | - | -
fatty-acyl-ACP hydrolase | ocdca + ACP → H2O + Octadecanoyl-ACP | cytosol | 3.1.2.14 | - | -

Subsystem: Fatty acid biosynthesis